One subsystem of 36809.583 (emmamglass/ProbioticsAndWomensHealth), a genome-scale metabolic model of Mycobacteroides abscessus: 3 reactions and 4 genes.
The model file names no subsystems; reactions are grouped by the subsystem or pathway that their identifiers have in BiGG, VMH, KEGG or MetaCyc, so a group may be only a fragment of its pathway.
Gene identifiers with a prefix, such as mab:MAB_2759, appear to be sequence matches in KEGG and can belong to other species.

- 6-O-phosphonato-beta-D-fructofuranose + Phosphate => Acetylphosphate + H2O + D-Erythrose4-phosphate in the cytosol. D-fructose-6-phosphate D-erythrose-4-phosphate-lyase (adding phosphate, acetyl-phosphate-forming) (EC 4.1.2.22), encoded by mab:MAB_2505c.
- D-fructose-6-phosphate + Glyceraldehyde3-phosphate <=> D-Xylulose5-phosphate + D-Erythrose4-phosphate in the cytosol. Transketolase, Putative (EC 2.2.1.1), encoded by mab:MAB_2759 or apv:Apar_0129.
- Glycerone-phosphate + D-Erythrose4-phosphate <=> Sedoheptulose 1,7-bisphosphate in the cytosol. Sedoheptulose 1,7-Bisphosphate D-Glyceraldehyde-3-Phosphate-Lyase (EC 4.1.2.-, 4.1.2.13), encoded by mmv:MYCMA_2367.

Genes: mab:MAB_2505c, mab:MAB_2759, apv:Apar_0129, mmv:MYCMA_2367

Subsystem: Carbon fixation in photosynthetic organisms